Pathway: Bacterial secretion system - Pseudarthrobacter sp. So.54
KEGG pathway psso03070
Organism: Pseudarthrobacter sp. So.54 (Prokaryotes > Bacteria > Actinomycetota > Pseudarthrobacter)
Projected from a reference pathway through KEGG orthologs, so not all of it need apply to this organism.
Only part of this genome's gene assignments is listed here.
Class: Environmental Information Processing > Membrane transport

[Genes]
secY (ACOM2C_08200): preprotein translocase subunit SecY [K03076]
tatA (ACOM2C_01275): sec-independent protein translocase protein TatA [K03116]
tatA (ACOM2C_03615): sec-independent protein translocase protein TatA [K03116]
yidC (ACOM2C_12645): YidC/Oxa1 family membrane protein insertase [K03217]
